One subsystem of ArabidopsisCoreModel (emilpaulitz/PCM), a genome-scale metabolic model of Arabidopsis thaliana: 4 reactions and 2 genes.

1. R13560, EC 1.14.-.-
   3 O2 + 2 Carlactone <=> 2 H2O + 2 (11R)-Carlactonoic acid  (chloroplast)
   Genes: CYP711A1
   Note: Modified to account for stoichiometry; Mechanism unknown

2. R13563
   O2 + 2 (11R)-Carlactonoic acid <=> 2 H2O + 2 5-Deoxystrigol  (chloroplast)
   Genes: D27
   Note: Modified to account for stoichiometry; Mechanism unknown

3. R08990, EC 1.14.13.-
   O2 + 2 5-Deoxystrigol <=> 2 Strigol  (chloroplast)
   Genes: D27
   Note: Modified to account for stoichiometry; Mechanism unknown

4. Strigol transporter
   Strigol [chloroplast] => Strigol [cytosol]

Subsystem: Strigol biosynthesis